One subsystem of Rhizobium_leguminosarum_2A1_SEED_model (elenagasl/regolith-fertilization-models), a genome-scale metabolic model of Rhizobium leguminosarum: 3 reactions and 7 genes.
The model file names no subsystems; reactions are grouped by the subsystem or pathway that their identifiers have in BiGG, VMH, KEGG or MetaCyc, so a group may be only a fragment of its pathway.

reaction | equation | compartment | EC | gene rule | PMID
Acylamide aminohydrolase | H2O + Benzamide => NH3 + Benzoate | cytosol_0 | 3.5.1.4 | fig|384.1066.peg.808 or fig|384.1066.peg.825 or fig|384.1066.peg.6864 | -
4-Nitrophenyl phosphate phosphohydrolase | H2O + 4-Nitrophenyl phosphate => Phosphate + PNP | cytosol_0 | 3.1.3.1, 3.1.3.2, 3.1.3.41 | fig|384.1066.peg.4629 or fig|384.1066.peg.1277 or fig|384.1066.peg.3315 | -
4 hydroxybenzoate carboxy lyase phenol forming | H+ + 4-Hydroxybenzoate <=> CO2 + Phenol | cytosol_0 | 4.1.1.61 | fig|384.1066.peg.3111 | -

Genes: fig|384.1066.peg.808, fig|384.1066.peg.825, fig|384.1066.peg.6864, fig|384.1066.peg.4629, fig|384.1066.peg.1277, fig|384.1066.peg.3315, fig|384.1066.peg.3111

Subsystem: Aminobenzoate degradation